# De Novo Triacylglycerol Biosynthesis TG(18:1(9Z)/18:1(9Z)/22:4(7Z,10Z,13Z,16Z)) (SMP0016080, PW016955)

Organism: Homo sapiens
Category: Metabolic

## Summary
A triglyceride (TG, triacylglycerol, TAG, or triacylglyceride) is an ester derived from glycerol and three fatty acids. Triglycerides are the main constituents of body fat in humans and other animals, as well as vegetable fat. They are also present in the blood to enable the bidirectional transference of adipose fat and blood glucose from the liver, and are a major component of human skin oils. (Wikipedia) De novo biosynthesis of triglycerides is also known as the phosphatidic acid pathway, and it is mainly associated with the liver and adipose tissue. All membrane-localized enzymes are coloured dark green in the image. First, dihydroxyacetone phosphate (or glycerone phosphate) from glycolysis is used by the cytosolic enzyme glycerol-3-phosphate dehydrogenase [NAD(+)] to synthesize sn-glycerol 3-phosphate. Second, the mitochondrial outer membrane enzyme glycerol-3-phosphate acyltransferase esterifies an acyl-group to the sn-1 position of sn-glycerol 3-phosphate to form 1-acyl-sn-glycerol 3-phosphate (lysophosphatidic acid or LPA). The next three steps are localized to the endoplasmic reticulum membrane. The enzyme 1-acyl-sn-glycerol-3-phosphate acyltransferase converts LPA into phosphatidic acid (1,2-diacyl-sn-glycerol 3-phosphate) by esterifying an acyl-group to the sn-2 position of the glycerol backbone. Next, magnesium-dependent phosphatidate phosphatase catalyzes the conversion of phosphatidic acid into diacylglycerol. Last, the enzyme diacylglycerol O-acyltransferase synthesizes triacylglycerol from diacylglycerol and a fatty acyl-CoA.

## Proteins
Glycerol-3-phosphate acyltransferase 1, mitochondrial (GPAM, Q9HCL2); Glycerol-3-phosphate dehydrogenase [NAD(+)], cytoplasmic (GPD1, P21695); 1-acyl-sn-glycerol-3-phosphate acyltransferase alpha (AGPAT1, Q99943); Diacylglycerol O-acyltransferase 1 (DGAT1, O75907); Phosphatidate phosphatase LPIN1 (LPIN1, Q14693)

## Metabolites
Adrenoyl-CoA; Coenzyme A; DG(18:1(9Z)/18:1(9Z)/0:0); Dihydroxyacetone phosphate; Glycerol 3-phosphate; Hydrogen Ion; LPA(18:1(9Z)/0:0); NAD; NADH; Oleoyl-CoA; PA(18:1(9Z)/18:1(9Z)); Phosphate; TG(18:1(9Z)/18:1(9Z)/22:4(7Z,10Z,13Z,16Z))[iso3]; Water

## Reactions and transport
1. NADH + Dihydroxyacetone phosphate + Hydrogen Ion => NAD + Glycerol 3-phosphate; catalyst: Glycerol-3-phosphate dehydrogenase [NAD(+)], cytoplasmic (GPD1)
2. Oleoyl-CoA + Glycerol 3-phosphate => Coenzyme A + LPA(18:1(9Z)/0:0); catalyst: Glycerol-3-phosphate acyltransferase 1, mitochondrial (GPAM)
3. LPA(18:1(9Z)/0:0) + Oleoyl-CoA => Coenzyme A + PA(18:1(9Z)/18:1(9Z)); catalyst: 1-acyl-sn-glycerol-3-phosphate acyltransferase alpha (AGPAT1)
4. Water + PA(18:1(9Z)/18:1(9Z)) => DG(18:1(9Z)/18:1(9Z)/0:0) + Phosphate; catalyst: Phosphatidate phosphatase LPIN1 (LPIN1)
5. DG(18:1(9Z)/18:1(9Z)/0:0) + Adrenoyl-CoA => Coenzyme A + TG(18:1(9Z)/18:1(9Z)/22:4(7Z,10Z,13Z,16Z))[iso3]; catalyst: Diacylglycerol O-acyltransferase 1 (DGAT1)

## Linked pathways
Glycolysis via Dihydroxyacetone phosphate

## References
PMID 18238778, PMID 21873652, PMID 16214399, PMID 8944226, PMID 24549054, PMID 7772607, PMID 14702039, PMID 17974005